Pathway: Glycolysis / Gluconeogenesis - Wolbachia endosymbiont of Liriomyza huidobrensis wLhui
KEGG pathway wenl00010
Organism: Wolbachia endosymbiont of Liriomyza huidobrensis wLhui (Prokaryotes > Bacteria > Alphaproteobacteria > Rickettsiales)
Genes are placed on KEGG's reference pathway by orthology. The organism may not use every step.
Only part of this genome's gene assignments is listed here.
Class: Metabolism > Carbohydrate metabolism

[Reactions]
* Enzyme N6-(dihydrolipoyl)lysine <=> Enzyme N6-(lipoyl)lysine. Enzyme N6-(dihydrolipoyl)lysine + NAD+ <=> Enzyme N6-(lipoyl)lysine + NADH + H+ (R07618, EC 1.8.1.4). Catalysed by dihydrolipoyl dehydrogenase: lpdA (ACFDSB_00405), lpdA (ACFDSB_01840).
